One subsystem of Path2Models BMID000000140523, a genome-scale metabolic model of Corynebacterium diphtheriae (strain ATCC 27012 / C7 (beta)): 6 reactions and 1 gene.
The model assigns no subsystems; reactions are grouped by the KEGG pathway of their KEGG reaction, so a group may be only a fragment of its pathway. Arrows are two-way because the pipeline did not curate directions.

1. 4,5:9,10-diseco-3-hydroxy-5,9,17-trioxoandrosta-1(10),2-diene-4-oate hydrolase ( (2Z,4Z)-2-hydroxyhexa-2,4-dienoate-forming), EC 3.7.1.17
   H2O + 3-Hydroxy-5,9,17-trioxo-4,5:9,10-disecoandrosta-1(10),2-dien-4-oate <=> H(+) + 2-Hydroxy-cis-hex-2,4-dienoate + 9,17-dioxo-1,2,3,4,10,19-hexanorandrostan-5-oate  (intracellular)

2. 3,4-Dihydroxy-9,10-secoandrosta-1,3,5(10)-triene-9,17-dione:oxygen 4,5-oxidoreductase (decyclizing), EC 1.13.11.25
   H(+) + 3-Hydroxy-5,9,17-trioxo-4,5:9,10-disecoandrosta-1(10),2-dien-4-oate <=> 3,4-dihydroxy-9,10-secoandrosta-1,3,5(10)-triene-9,17-dione + dioxygen  (intracellular)

3. 3-hydroxy-9,10-secoandrosta-1,3,5(10)-triene-9,17-dione,FMNH2:oxygen oxidoreductase, EC 1.14.14.12
   H(+) + H2O + 3,4-dihydroxy-9,10-secoandrosta-1,3,5(10)-triene-9,17-dione + flavin mononucleotide <=> FMNH2 + dioxygen + 3-hydroxy-9,10-secoandrosta-1,3,5(10)-triene-9,17-dione  (intracellular)

4. R09885
   3-hydroxy-9,10-secoandrosta-1,3,5(10)-triene-9,17-dione <=> 9alpha-hydroxyandrosta-1,4-diene-3,17-dione  (intracellular)

5. androsta-1,4-diene-3,17-dione,NADH:oxygen oxidoreductase (9alpha-hydroxylating), EC 1.14.13.142
   H2O + 9alpha-hydroxyandrosta-1,4-diene-3,17-dione + NAD(+) <=> H(+) + NADH(2-) + androsta-1,4-diene-3,17-dione + dioxygen  (intracellular)
   Genes: MetaCyc_GHGE_674_MONOMER

6. androstenedione:acceptor Delta1-oxidoreductase, EC 1.3.99.4
   androstenedione + an oxidized electron acceptor <=> AH2 + androsta-1,4-diene-3,17-dione  (intracellular)

Subsystem: Steroid degradation